One subsystem of Actinomycetota (hariszaf/metabolic_toy_model), a genome-scale metabolic model of an organism or community that the file does not name: 11 reactions and 11 genes.
The model file names no subsystems; reactions are grouped by the subsystem or pathway that their identifiers have in BiGG, VMH, KEGG or MetaCyc, so a group may be only a fragment of its pathway.

1. ATP:D-ribose 5-phosphotransferase, EC 2.7.1.15
   ATP + D-Ribose -> ADP + H+ + ribose-5-phosphate  (cytosol)
   Genes: ENSB:lgttC74vOyMH8lf or ENSB:t3HWbrwfd2eGkOW

2. D-ribose-5-phosphate aldose-ketose-isomerase, EC 5.3.1.6
   ribose-5-phosphate <-> D-Ribulose5-phosphate  (cytosol)
   Genes: ENSB:lPXV8njoBZBS2vn

3. D-Ribulose-5-phosphate 3-epimerase, EC 5.1.3.1
   D-Ribulose5-phosphate <-> D-Xylulose5-phosphate  (cytosol)
   Genes: ENSB:PfI56r1c2ej6vgC

4. Sedoheptulose-7-phosphate:D-glyceraldehyde-3-phosphate glycolaldehyde transferase, EC 2.2.1.1
   Glyceraldehyde3-phosphate + Sedoheptulose7-phosphate <-> ribose-5-phosphate + D-Xylulose5-phosphate  (cytosol)
   Genes: ENSB:FO_0V4KdHGa53LT

5. ATP:D-ribose-5-phosphate diphosphotransferase, EC 2.7.6.1
   ATP + ribose-5-phosphate <-> AMP + H+ + PRPP  (cytosol)
   Genes: ENSB:-JfDLjoWsdtUdSU

6. 6-Phospho-D-glucono-1,5-lactone lactonohydrolase, EC 3.1.1.31
   H2O + 6-phospho-D-glucono-1-5-lactone -> H+ + 6-Phospho-D-gluconate  (cytosol)
   Genes: ENSB:tLlxTJROLaP016g

7. 6-Phospho-D-gluconate:NADP+ 2-oxidoreductase (decarboxylating), EC 1.1.1.351, 1.1.1.44
   NADP + 6-Phospho-D-gluconate -> NADPH + CO2 + D-Ribulose5-phosphate  (cytosol)
   Genes: ENSB:hn1cu80mJ4futCi

8. 2-deoxy-D-ribose-5-phosphate acetaldehyde-lyase (D-glyceraldehyde-3-phosphate-forming), EC 4.1.2.4
   deoxyribose-5-phosphate <-> Acetaldehyde + Glyceraldehyde3-phosphate  (cytosol)
   Genes: ENSB:S1OaYlNCIpt81ZJ

9. sedoheptulose-7-phosphate:D-glyceraldehyde-3-phosphate glyceronetransferase, EC 2.2.1.2
   Glyceraldehyde3-phosphate + Sedoheptulose7-phosphate <-> D-fructose-6-phosphate + D-Erythrose4-phosphate  (cytosol)
   Genes: ENSB:m5yXJTvhNXwJt8u

10. Deoxyribokinase, EC 2.7.1.15
   ADP + H+ + deoxyribose-5-phosphate <-> ATP + Thyminose  (cytosol)
   Genes: ENSB:lgttC74vOyMH8lf or ENSB:t3HWbrwfd2eGkOW

11. ATP:D-Gluconate 6-phosphotransferase, EC 2.7.1.12
   ATP + GLCN -> ADP + H+ + 6-Phospho-D-gluconate  (cytosol)
   Genes: ENSB:ZU5O5t4H3U-85YG

Subsystem: Pentose phosphate pathway